A KEGG organism pathway
Organism: Sphingomonas sp. CL5.1 (Prokaryotes > Bacteria > Alphaproteobacteria > Sphingomonas)
Genes are placed on KEGG's reference pathway by orthology. The organism may not use every step.

[Reactions]
  Daidzin => Daidzein. Daidzin + H2O <=> Daidzein + beta-D-Glucose (R13051, EC 3.2.1.21). Catalysed by beta-glucosidase: F9288_01895; beta-glucosidase: F9288_01880, F9288_10930.
  Genistin => Genistein. Genistin + H2O <=> Genistein + beta-D-Glucose (R13052, EC 3.2.1.21). Catalysed by beta-glucosidase: F9288_01895; beta-glucosidase: F9288_01880, F9288_10930.
  Isoquercitrin => Quercetin. Isoquercitrin + H2O <=> Quercetin + beta-D-Glucose (R13065, EC 3.2.1.21). Catalysed by beta-glucosidase: F9288_01895; beta-glucosidase: F9288_01880, F9288_10930.
  Naringenin 7-O-beta-D-glucoside => Naringenin. Naringenin 7-O-beta-D-glucoside + H2O <=> Naringenin + beta-D-Glucose (R13081, EC 3.2.1.21). Catalysed by beta-glucosidase: F9288_01895; beta-glucosidase: F9288_01880, F9288_10930.

Name of this pathway: Degradation of flavonoids - Sphingomonas sp. CL5.1
KEGG pathway spcl00946
Class: Metabolism > Biosynthesis of other secondary metabolites
